Fatty acid activation in an organism or community that the file does not name
Subsystem of SRR9274769.asm1 (Gibbons-Lab/2021_microbiome_course_data), a genome-scale metabolic model of an organism or community that the file does not name. It holds 7 reactions and 5 genes.
The model file names no subsystems; reactions are grouped by the subsystem or pathway that their identifiers have in BiGG, VMH, KEGG or MetaCyc, so a group may be only a fragment of its pathway.

- ATP + CoA + Hexadecanoate (n-C16:0) → AMP + Palmitoyl-CoA (n-C16:0CoA) + Diphosphate in the cytosol. Fatty acid  CoA ligase  hexadecanoate (EC 6.2.1.3), encoded by k141_47_35 or k141_47_40 or k141_47_93 or k141_82_16.
- ATP + CoA + Hexadecenoate (n-C16:1) → AMP + Hexadecenoyl-CoA (n-C16:1CoA) + Diphosphate in the cytosol. Fatty acid  CoA ligase  hexadecenoate, encoded by k141_47_35 or k141_47_40 or k141_47_93 or k141_82_16.
- ATP + CoA + Octadecanoate (n-C18:0) → AMP + Diphosphate + Stearoyl-CoA (n-C18:0CoA) in the cytosol. Fatty acid  CoA ligase  octadecanoate (EC 6.2.1.3), encoded by k141_47_35 or k141_47_40 or k141_47_93 or k141_82_16.
- ATP + CoA + Octadecenoate (n-C18:1) → AMP + Octadecenoyl-CoA (n-C18:1CoA) + Diphosphate in the cytosol. Fatty acid  CoA ligase  octadecenoate, encoded by k141_19_18 or k141_47_35 or k141_47_40 or k141_47_93 or k141_82_16.
- ATP + CoA + Vaccenic acid → AMP + Diphosphate + Vaccenyl coenzyme A in the cytosol. Fatty-acid--CoA ligase, encoded by k141_47_40 or k141_47_93 or k141_82_16.
- ATP + CoA + Linoleic acid (all cis C18:2) n-6 → AMP + Linoleic coenzyme A + Diphosphate in the cytosol. Linoleic acid:CoA ligase (AMP-forming) (EC 6.2.1.3), encoded by k141_47_35 or k141_47_40 or k141_47_93 or k141_82_16.
- ATP + CoA + Octanoate (n-C8:0) → AMP + Octanoyl-CoA (n-C8:0CoA) + Diphosphate in the cytosol. Fatty-acid--CoA ligase (octanoate) (EC 6.2.1.3), encoded by k141_47_35 or k141_47_40 or k141_47_93 or k141_82_16.